Inositol phosphate metabolism in Arabidopsis thaliana
Subsystem of Model Exported from COBRA Toolbox (emilpaulitz/PCM), a genome-scale metabolic model of Arabidopsis thaliana. It holds 4 reactions and 9 genes.

reaction | equation | compartment | EC | gene rule | PMID
R01015: D-glyceraldehyde-3-phosphate aldose-ketose-isomerase | Glyceraldehyde 3-phosphate <=> Dihydroxyacetone phosphate | chloroplast | 5.3.1.1 | CFC21_067001 or CFC21_072824 or CFC21_078832 or lcl_CM022223.1_prot_KAF7060194.1_3962 or lcl_CM022224.1_prot_KAF7066900.1_4145 or lcl_CM022224.1_prot_KAF7066901.1_4146 or lcl_CM022225.1_prot_KAF7073911.1_4326 | -
R07324: 1D-myo-inositol-3-phosphate lyase (isomerizing) | D-Glucose 6-phosphate => 1D-myo-Inositol 3-phosphate | chloroplast | 5.5.1.4 | - | -
R01187: 1D-myo-inositol 3-phosphate phosphohydrolase | H2O, water + 1D-myo-Inositol 3-phosphate => Orthophosphate + 2 H+, proton + myo-Inositol | chloroplast | 3.1.3.25 | IMPL1 [At1g31190] or IMPL2 [At4g39120] | -
R07279: ATP:1D-myo-inositol 3-phosphotransferase; | Adenosine 5-triphosphate + H+, proton + myo-Inositol => Adenosine 5-diphosphate + 1D-myo-Inositol 3-phosphate | chloroplast | 2.7.1.64 | unknown gene | -